Pyrimidine metabolism in Homo sapiens
Subsystem of HS_578T (SysBioChalmers/EnzymeConstrained_humanModels), a genome-scale metabolic model of Homo sapiens. It holds 64 reactions and 58 genes.

reaction | equation | compartment | EC | gene rule | PMID
HMR_4030 | ADP + CTP <-> ATP + CDP | mitochondria | 2.7.4.6 | NME1-NME2 or NME3 or NME4 or NME7 or NME6 or NME1 or NME2 | 132087
HMR_4670 | ADP + dCTP <-> ATP + dCDP | cytosol | 2.7.4.6 | NME1-NME2 or NME3 or NME4 or NME7 or NME6 or NME1 or NME2 | 11768308, 2546816, 2832402
HMR_4512 | ADP + dCDP <-> ATP + dCMP | cytosol | 2.7.4.14 | CMPK1 | 10462544, 11912132
HMR_4510 | dCMP + H2O -> deoxycytidine + Pi | cytosol | 3.1.3.5 | NT5C2 or NT5C3A or NT5C or NT5E or NT5C3B or RBAK or NT5M | 11690631, 17405878, 6284244, 7999131
HMR_4513 | ATP + deoxycytidine -> ADP + dCMP + H+ | cytosol | 2.7.1.74 | DCK | 12036920, 1657002, 213049, 8399394, 9342341, 9593124
HMR_4673 | ADP + dUTP <-> ATP + dUDP | cytosol | 2.7.4.6 | NME1-NME2 or NME3 or NME4 or NME7 or NME6 or NME1 or NME2 | 132087
HMR_4675 | ATP + dUDP -> ADP + dUTP | mitochondria | 2.7.4.6 | NME1-NME2 or NME3 or NME4 or NME7 or NME6 or NME1 or NME2 | 132087
HMR_4643 | dUTP + H2O -> dUMP + H+ + PPi | mitochondria | 3.6.1.23, 3.6.1.19 | ITPA or DUT | 8631816
HMR_6621 | dUTP + H2O + oxidized thioredoxin <-> thioredoxin + UTP | mitochondria | 1.17.4.1 | (TXN2 or TXN) and RRM2B and RRM1 and RRM2 | 6997299, 8483833
RE0456M: Ribonucleoside-Diphosphate Reductase | thioredoxin + UTP <-> dUTP + H2O + mitooxidized thioredoxin | mitochondria | 1.17.4.1 | - | 6997299, 8483833
HMR_6615 | dADP + dTTP <-> dATP + dTDP | mitochondria | 2.7.4.6 | NME1-NME2 or NME3 or NME4 or NME7 or NME6 or NME1 or NME2 | 3026468
HMR_6612 | dADP + dTDP <-> dATP + dTMP | mitochondria | 2.7.4.9 | DTYMK | 8024690
HMR_4484 | dTMP + H2O -> Pi + thymidine | mitochondria | 3.1.3.5, 3.1.3.35 | NT5C2 or NT5C3A or NT5C or NT5E or NT5C3B or RBAK or NT5M | 14235544, 15262124, 15990964
DTMPKm: DTMP Kinase in Mitochondria | ATP + dTMP -> ADP + dTDP | mitochondria | 2.7.4.12, 2.7.4.13, 2.7.4.9 | DTYMK | 17403938
HMR_6616 | dADP + dTTP <-> dATP + dTDP | nucleus | 2.7.4.6 | NME1-NME2 or NME3 or NME4 or NME7 or NME6 or NME1 or NME2 | 3026468
HMR_3931 | H+ + NADPH + oxidized thioredoxin -> NADP+ + thioredoxin | cytosol | 1.8.1.9 | TXNRD2 or TXNRD3 or TXNRD1 | 10462449, 11060283, 15110392
HMR_4008 | ADP + UDP <-> ATP + UMP | cytosol | 2.7.4.14, 2.7.4.4 | CMPK1 | 10462544, 11912132, 132087, 7581800, 8867780
HMR_3970 | H2O + UMP -> Pi + uridine | cytosol | 3.1.3.5 | NT5C2 or NT5C3A or NT5C or NT5E or NT5C3B or NT5M | -
HMR_3969 | ITP + uridine -> H+ + IDP + UMP | cytosol | 2.7.1.48 | UCK1 or UCK2 | -
HMR_4579 | Pi + uridine <-> ribose-1-phosphate + uracil | cytosol | 2.4.2.3 | UPP1 | 8339277
HMR_4343 | PRPP + uracil -> PPi + UMP | cytosol | 2.4.2.9 | UPRT | -
HMR_4345 | 5,6-Dihydrouracil + NADP+ <-> H+ + NADPH + uracil | cytosol | 1.3.1.2 | DPYD | 15450176, 8429016
HMR_5299 | ATP + uridine -> ADP + H+ + UMP | cytosol | 2.7.1.48 | UCK1 or UCK2 or UCKL1 | 11306702, 9923963
HMR_5352 | dUTP + uridine -> dUDP + H+ + UMP | cytosol | 2.7.1.48 | UCK1 or UCK2 or UCKL1 | 11306702, 11494055, 64250, 9923963
HMR_4034 | 2 ATP + glutamine + H2O + HCO3- -> 2 ADP + carbamoyl-phosphate + glutamate + 2 H+ + Pi | cytosol | 6.3.5.5 | CAD | 2472341, 29209, 8089153
HMR_4050 | H+ + N-carbamoyl-L-aspartate + Pi <-> aspartate + carbamoyl-phosphate | cytosol | 2.1.3.2 | CAD | 13319326, 29209
HMR_4036 | H+ + orotidine-5-phosphate -> CO2 + UMP | cytosol | 4.1.1.23 | UMPS | 856170, 8631878, 9042911
HMR_4059 | H2O + UDP -> H+ + Pi + UMP | endoplasmic reticulum | 3.6.1.5, 3.6.1.6 | ENTPD1 or CANT1 or ENTPD5 or ENTPD4 or ENTPD6 | 10858452
HMR_4060 | H2O + UDP -> H+ + Pi + UMP | extracellular | 3.6.1.5, 3.6.1.6 | ENTPD1 or CANT1 or ENTPD5 or ENTPD4 or ENTPD6 | 10858452
HMR_4127 | H2O + UDP-glucose -> glucose-1-phosphate + 2 H+ + UMP | cytosol | 3.6.1.8, 3.6.1.9, 3.6.1.45 | NUDT14 or ENPP1 | 11579996, 11946484, 12429023, 12846830, 1315502, 2822037, 2848456, 3001038, 4403504, 7532398, 7860751, 8001561
HMR_4177 | CMP + H2O -> cytidine + Pi | cytosol | 3.1.3.5 | NT5C2 or NT5C3A or NT5C or NT5E or NT5C3B or RBAK or NT5M | 7479738
HMR_4182 | cytidine + GTP -> CMP + GDP + H+ | cytosol | 2.7.1.- | FAM20B or FN3KRP or NOL9 or FN3K or FGGY | -
HMR_4676 | cytidine + dUTP -> CMP + dUDP + H+ | cytosol | 2.7.1.48 | UCK1 or UCK2 or UCKL1 | 11306702, 9923963
HMR_4179 | CMP + H2O -> cytidine + Pi | extracellular | 3.1.3.5 | NT5C2 or NT5C3A or NT5C or NT5E or NT5C3B or RBAK or NT5M | 7479738
HMR_4192 | CTP + H2O -> CDP + H+ + Pi | extracellular | 3.6.1.5 | ENTPD1 | 15652174, 16752921, 17095758
HMR_4183 | CDP + H2O -> CMP + H+ + Pi | extracellular | 3.6.1.5 | ENTPD1 | 15652174, 16752921, 17095758
HMR_4210 | H+ + PEP + UDP -> pyruvate + UTP | cytosol | 2.7.1.40 | PKM | 1009117, 7154942
HMR_6627 | dTDP + H+ + PEP <-> dTTP + pyruvate | cytosol | 2.7.1.40 | PKM | 8967971, 10585400
HMR_6614 | dADP + dTTP <-> dATP + dTDP | cytosol | 2.7.4.6 | NME1-NME2 or NME3 or NME4 or NME7 or NME6 or NME1 or NME2 | 3026468
HMR_4635 | ADP + dTTP <-> ATP + dTDP | cytosol | 2.7.4.6 | NME1-NME2 or NME3 or NME4 or NME7 or NME6 or NME1 or NME2 | 132087
HMR_4637 | ADP + dTDP <-> ATP + dTMP | cytosol | 2.7.4.12, 2.7.4.9 | DTYMK | 8845311
HMR_4056 | dTMP + H2O -> Pi + thymidine | cytosol | 3.1.3.5, 3.1.3.35 | NT5C2 or NT5C3A or NT5C or NT5E or NT5C3B or RBAK or NT5M | 14235544, 15262124, 15990964
HMR_4485 | 2-deoxy-D-ribose-1-phosphate + thymine <-> Pi + thymidine | cytosol | 2.4.2.1, 2.4.2.4 | TYMP or PNP | 15262124, 15990964
HMR_4644 | 5,10-methylene-THF + dUMP <-> dihydrofolate + dTMP | cytosol | 2.1.1.45 | TYMS | 15375535, 15992031, 34155, 3567221, 8621617
HMR_4006 | ADP + UTP <-> ATP + UDP | cytosol | 2.7.4.6 | NME1-NME2 or NME3 or NME4 or NME7 or NME6 or NME1 or NME2 | 132087
HMR_4032 | ATP + NH3 + UTP -> ADP + CTP + H+ + Pi | cytosol | 6.3.4.2 | CTPS2 or CTPS1 | 10064135, 7695960, 8365402, 932036
HMR_4028 | ADP + CTP <-> ATP + CDP | cytosol | 2.7.4.6 | NME1-NME2 or NME3 or NME4 or NME7 or NME6 or NME1 or NME2 | 132087
HMR_4194 | ATP + glutamine + H2O + UTP -> ADP + CTP + glutamate + 2 H+ + Pi | cytosol | 6.3.4.2 | CTPS2 or CTPS1 | 16820675, 932036
HMR_4211 | H2O + UTP -> H+ + PPi + UMP | extracellular | 3.6.1.19 | ITPA | 15652174, 16752921, 17095758
HMR_4346 | 5,6-Dihydrouracil + H2O -> 3-ureidopropionate + H+ | cytosol | 3.5.2.2 | DPYSL2 or DPYSL3 | 2827580
HMR_4470 | H+ + NADH + thymine -> dihydrothymine + NAD+ | cytosol | 1.3.1.2 | DPYD | 1260500, 8615641
HMR_4471 | H+ + NADH + thymine -> dihydrothymine + NAD+ | mitochondria | 1.3.1.2 | DPYD | 1260500, 8615641
HMR_4472 | H+ + NADPH + thymine -> dihydrothymine + NADP+ | cytosol | 1.3.1.2 | DPYD | 15450176
HMR_4577 | orotidine-5-phosphate + PPi <-> orotate + PRPP | cytosol | 2.4.2.10 | UMPS | 6338005
HMR_4575 | (S)-dihydroorotate [cytosol] + ubiquinone [mitochondria] <-> orotate [cytosol] + ubiquinol [mitochondria] | several | 1.3.5.2, 1.3.1.14 | DHODH | 184741, 199900, 216313, 2540819, 3733756, 6186531, 7196415, 8925840, 9179295
HMR_4608 | (S)-dihydroorotate + H2O <-> H+ + N-carbamoyl-L-aspartate | cytosol | 3.5.2.3 | CAD | 2903106, 4831620
HMR_6622 | thioredoxin + UTP -> dUTP + H2O + oxidized thioredoxin | nucleus | 1.17.4.1 | (TXN2 or TXN) and RRM2B and RRM1 and RRM2 | 6997299, 8483833
HMR_6624 | deoxyuridine + dGTP -> dGDP + dUMP + H+ | mitochondria | 2.7.1.21 | TK2 | 11812127
HMR_8072 | 2-deoxy-D-ribose-1-phosphate + H2O -> deoxyribose + Pi | cytosol | - | - | -
r0410: 2-Deoxyguanosine 5-Triphosphate Pyrophosphohydrolase | H2O + dGTP <-> H+ + PPi + dGMP | extracellular | 3.6.1.19 | ITPA | 15652174, 16752921, 17095758
r0497: DTTP Nucleotidohydrolase | H2O + dTTP <-> H+ + Pi + dTDP | extracellular | 3.6.1.39 | ENTPD1 | 1320895, 6097526, 6297538
r0494: DTDP Diphosphohydrolase | H2O + dTDP <-> H+ + Pi + dTMP | extracellular | 3.6.1.5 | ENTPD1 | 15652174, 16752921, 17095758
HMR_4642 | dUMP + H2O -> deoxyuridine + Pi | cytosol | 3.1.3.- | NT5C or NT5M | -
HMR_6623 | deoxyuridine + dGTP -> dGDP + dUMP + H+ | cytosol | 2.7.1.21 | TK1 | 11812127

Genes: NME1-NME2, NME3, NME4, NME7, NME6, NME1, NME2, TXNRD2, TXNRD3, TXNRD1, UCK1, UCK2, NT5C2, NT5C3A, NT5C, NT5E, NT5C3B, NT5M, CMPK1, CTPS2, CTPS1, CAD, UMPS, RBAK, ENTPD1, CANT1, ENTPD5, ENTPD4, ENTPD6, NUDT14, ENPP1, FAM20B, FN3KRP, NOL9, FN3K, FGGY, PKM, ITPA, UPRT, DPYD, DPYSL2, DPYSL3, TYMP, PNP, DCK, UPP1, DHODH, DTYMK, DUT, TYMS, UCKL1, TXN2, TXN, RRM2B, RRM1, RRM2, TK1, TK2